Nucleotide salvage pathway in Pseudoalteromonas arctica A 37 1 2
Subsystem of AGORA2 Pseudoalteromonas arctica A 37 1 2, a genome-scale metabolic model of Pseudoalteromonas arctica A 37 1 2, version 2.01. It holds 4 reactions and 3 genes.
Reactions are grouped by the subsystem they have in other AGORA2 strains.

1. Adenine Phosphoribosyltransferase, EC 2.4.2.7, 2.4.2.8
   Adenine + 5-Phospho-alpha-D-ribose 1-diphosphate → AMP + Diphosphate  (cytoplasm)
   Genes: apt [PARC_RS06335]

2. Guanine Phosphoribosyltransferase, EC 2.4.2.22, 2.4.2.7, 2.4.2.8
   Guanine + 5-Phospho-alpha-D-ribose 1-diphosphate → GMP + Diphosphate  (cytoplasm)
   Genes: PARC_RS14020

3. Hypoxanthine Phosphoribosyltransferase (Hypoxanthine), EC 2.4.2.8
   Hypoxanthine + 5-Phospho-alpha-D-ribose 1-diphosphate → IMP + Diphosphate  (cytoplasm)
   Genes: PARC_RS14020

4. uracil phosphoribosyltransferase, EC 2.4.2.9
   5-Phospho-alpha-D-ribose 1-diphosphate + uracil → Diphosphate + UMP  (cytoplasm)
   Genes: upp [PARC_RS19910] and unknown gene